Galactose metabolism in Deinococcus deserti VCD115
Subsystem of KBase model GCF_000020685.1, a genome-scale metabolic model of Deinococcus deserti VCD115. It holds 6 reactions and 10 genes.
The model file names no subsystems; reactions are grouped by the subsystem or pathway that their identifiers have in BiGG, VMH, KEGG or MetaCyc, so a group may be only a fragment of its pathway.

- ATP + D-Tagatose 6-phosphate <-> ADP + H+ + D-Tagatose 1,6-biphosphate in the cytosol. ATP:D-tagatose-6-phosphate 1-phosphotransferase (EC 2.7.1.11, 2.7.1.144, 2.7.1.56), encoded by DEIDE_RS11955 or DEIDE_RS08455.
- UDP-glucose <-> UDP-galactose in the cytosol. UDPglucose 4-epimerase (EC 5.1.3.2), encoded by DEIDE_RS14795 and DEIDE_RS16160 and DEIDE_RS00785 and DEIDE_RS17735.
- UDP-galactose <-> UDP-D-galacto-1,4-furanose in the cytosol. UDP-D-galactopyranose furanomutase (EC 5.4.99.9), encoded by DEIDE_RS15440.
- UTP + D-Galactose 1-phosphate <-> PPi + UDP-galactose in the cytosol. UTP:alpha-D-galactose-1-phosphate uridylyltransferase (EC 2.7.7.10), encoded by DEIDE_RS15975.
- H2O + Sucrose -> D-Glucose + D-Fructose in the cytosol. sucrose glucohydrolase (EC 3.2.1.10, 3.2.1.20, 3.2.1.48), encoded by DEIDE_RS01090.
- ATP + Galactose <-> ADP + H+ + D-Galactose 1-phosphate in the cytosol. ATP:D-galactose 1-phosphotransferase (EC 2.7.1.6), encoded by DEIDE_RS15980.

Genes: DEIDE_RS11955, DEIDE_RS08455, DEIDE_RS14795, DEIDE_RS16160, DEIDE_RS00785, DEIDE_RS17735, DEIDE_RS01090, DEIDE_RS15440, DEIDE_RS15975, DEIDE_RS15980